A KEGG organism pathway
Organism: Mycoplasma capricolum subsp. capripneumoniae 87001 (Prokaryotes > Bacteria > Mycoplasmatota > Mycoplasma)
The steps and any description are KEGG's general ones. This genome's genes are matched to them by orthology.

Genes:
- MCCG_0809: DNA ligase [K01972; EC 6.5.1.2]
- MCCG_0738: DNA polymerase III subunit epsilon [K02337; EC 2.7.7.7]
- MCCG_0002: DNA polymerase III subunit beta [K02338; EC 2.7.7.7]
- MCCG_0874: DNA polymerase III subunit delta [K02340; EC 2.7.7.7]
- MCCG_0010: DNA polymerase III subunit delta [K02341; EC 2.7.7.7]
- MCCG_0007: DNA polymerase III subunit gamma/tau [K02343; EC 2.7.7.7]
- MCCG_0076: exodeoxyribonuclease VII large subunit [K03601; EC 3.1.11.6]
- MCCG_0075: exodeoxyribonuclease VII small subunit [K03602; EC 3.1.11.6]
- MCCG_0814: ATPase AAA [K03657; EC 5.6.2.4]
- MCCG_0408: DNA polymerase III subunit alpha [K03763; EC 2.7.7.7]
- MCCG_0426: modification methylase [K06223; EC 2.1.1.72]

The pathway described above: Mismatch repair - Mycoplasma capricolum subsp. capripneumoniae 87001
KEGG pathway mcai03430
Class: Genetic Information Processing > Replication and repair

DNA mismatch repair (MMR) is a highly conserved biological pathway that plays a key role in maintaining genomic stability. MMR corrects DNA mismatches generated during DNA replication, thereby preventing mutations from becoming permanent in dividing cells. MMR also suppresses homologous recombination and was recently shown to play a role in DNA damage signaling. Defects in MMR are associated with genome-wide instability, predisposition to certain types of cancer including HNPCC, resistance to certain chemotherapeutic agents, and abnormalities in meiosis and sterility in mammalian systems. The Escherichia coli MMR pathway has been extensively studied and is well characterized. In E. coli, the mismatch-activated MutS-MutL-ATP complex licenses MutH to incise the nearest unmethylated GATC sequence. UvrD and an exonuclease generate a gap. This gap is filled by pol III and DNA ligase. The GATC sites are then methylated by Dam. Several human MMR proteins have been identified based on their homology to E. coli MMR proteins. These include human homologs of MutS and MutL. Although E. coli MutS and MutL proteins are homodimers, human MutS and MutL homologs are heterodimers. The role of hemimethylated dGATC sites as a signal for strand discrimination is not conserved from E. coli to human. Human MMR is presumed to be nick-directed in vivo, and is thought to discriminate daughter and template strands using a strand-specific nick.
